One subsystem of SRR9220546.asm1 (Gibbons-Lab/2021_microbiome_course_data), a genome-scale metabolic model of an organism or community that the file does not name: 9 reactions and 3 genes.
The model file names no subsystems; reactions are grouped by the subsystem or pathway that their identifiers have in BiGG, VMH, KEGG or MetaCyc, so a group may be only a fragment of its pathway.

reaction | equation | compartment | EC | gene rule | PMID
Phosphoribosylpyrophosphate synthetase | ATP + Alpha-D-Ribose 5-phosphate <-> AMP + H+ + 5-Phospho-alpha-D-ribose 1-diphosphate | cytosol | 2.7.6.1 | k141_173_58 or k141_63_24 | -
ATP phosphoribosyltransferase | ATP + 5-Phospho-alpha-D-ribose 1-diphosphate -> Diphosphate + 1-(5-Phosphoribosyl)-ATP | cytosol | 2.4.2.17 | - | -
Phosphoribosyl-ATP pyrophosphatase | H2O + 1-(5-Phosphoribosyl)-ATP -> H+ + Diphosphate + 1-(5-Phosphoribosyl)-AMP | cytosol | 3.6.1.31 | - | -
Histidinol-phosphatase | H2O + L-Histidinol phosphate -> L-Histidinol + Phosphate | cytosol | 3.1.3.15 | - | -
Histidinol dehydrogenase, cytosol | H2O + L-Histidinol + 2 NAD+ -> 3 H+ + L-Histidine + 2 NADH | cytosol | 1.1.1.23 | - | -
Histidase r | L-Histidine -> Ammonium + Urocanate | cytosol | 4.3.1.3 | - | -
Urocanase | H2O + Urocanate -> 4-Imidazolone-5-propanoate | cytosol | 4.2.1.49 | - | -
Imidazolonepropionase | 4-Imidazolone-5-propanoate + H2O -> N-Formimidoyl-L-glutamate | cytosol | 3.5.2.7 | k141_88_23 | -
1-(5-phosphoribosyl)-5-[(5-phosphoribosylamino)methylideneamino)imidazole-4-carboxamide isomerase | 1-(5-Phosphoribosyl)-5-[(5-phosphoribosylamino)methylideneamino]imidazole-4-carboxamide <-> 5-[(5-phospho-1-deoxyribulos-1-ylamino)methylideneamino]-1-(5-phosphoribosyl)imidazole-4-carboxamide | cytosol | 5.3.1.16 | - | -

Subsystem: Histidine metabolism